blankName (saracardoso/Metabolic_Models): Purine metabolism
Organism: Homo sapiens
104 reactions and 138 genes.

reaction | equation | compartment | EC | gene rule | PMID
MAR03998 | ADP + H2O => AMP + H+ + Pi | cytosol | 3.6.1.5, 3.6.1.6 | ENTPD2 or ENTPD1 or ENTPD3 or CANT1 or ENTPD5 or ENTPD8 or ENTPD4 or ENTPD6 | 11278936 Closed in the default model.
MAR04000 | ATP => cAMP + PPi | cytosol | 4.6.1.1, 4.6.1.2 | (GUCY1B1 and GUCY1A1) or GUCY2C or ADCY2 or GUCY2F or ADCY7 or ADCY4 or GUCY2D or ADCY3 or ADCY10 or GUCY1A2 or ADCY8 or NPR2 or ADCY9 or ADCY1 or NPR1 or ADCY5 or ADCY6 | 10966920, 15659711
MAR04014 | cAMP + H2O => AMP + H+ | cytosol | 3.1.4.17 | PDE4A or PDE8A or PDE6C or PDE4C or PDE10A or PDE8B or PDE4D or PDE1A or PDE1B or PDE11A or PDE6A or PDE6B or IL18BP or PDE5A or PDE6H or PDE3B or PDE1C or PDE6D or PDE9A or PDE7B or PDE3A or PDE4B or PDE6G or PDE2A or PDE7A | 10441464, 11368177, 14604994, 17324123, 3007144 Closed in the default model.
MAR04002 | 2 ADP <=> AMP + ATP | cytosol | 2.7.4.3 | AK2 or AK6 or AK1 or AK7 or AK3 or AK5 or AK9 or AK4 or AK8 or TAF9 | 16798851, 1969292, 211388, 6182143, 6244157
MAR04004 | 2 ADP => AMP + ATP | mitochondria | 2.7.4.3 | AK2 or AK6 or AK1 or AK7 or AK3 or AK5 or AK9 or AK4 or AK8 or TAF9 | 16798851, 1969292, 211388, 6182143, 6244157 Closed in the default model.
MAR04010 | AMP + H2O => adenosine + Pi | cytosol | 3.1.3.5 | ACP3 or NT5C2 or NT5C1A or NT5C3A or NT5C or NT5E or NT5C3B or RBAK or NT5C1B or NT5M or NT5C1B-RDH14 | 1550832 Closed in the default model.
MAR04012 | adenosine + ATP => ADP + AMP + H+ | cytosol | 2.7.1.20, 2.7.1.74 | ADK or DCK | 132087, 3030413, 6315069
MAR04481 | adenosine + H2O => inosine + NH3 | cytosol | 3.5.4.4 | ADA2 or ADA | 15016824
MAR04574 | inosine + Pi <=> hypoxanthine + ribose-1-phosphate | cytosol | 2.4.2.1 | PNP | 2301, 37803
MAR04418 | IMP + PPi <=> hypoxanthine + PRPP | cytosol | 2.4.2.8 | HPRT1 | 16861950
MAR04519 | H2O + hypoxanthine + NAD+ => H+ + NADH + xanthine | cytosol | 1.17.1.4 | XDH | 2713424, 8248161 Closed in the default model.
MAR04646 | H2O + NAD+ + xanthine => H+ + NADH + urate | cytosol | 1.17.1.4 | XDH | 11246119, 12632927
MAR06602 | H2O2 + urate => alloxan + 2 H+ + urea | cytosol | 1.11.1.7 | PRDX6 or EPX or PXDN or PXDNL or LPO | 10600166 Closed in the default model.
MAR06611 | H2O + O2 + urate <=> 5-hydroxyisourate + H2O2 | cytosol | 1.7.3.3 | - | -
MAR06610 | 5-hydroxyisourate + H2O => allantoin + CO2 | cytosol | - | - | 8248161, 11342423
RE2591C | urate => H+ + urate radical | cytosol | 2.5.1.18 | - | 8325534 Closed in the default model.
MAR06605 | H2O + urate radical => hydroxide + urate | cytosol | - | - | 8325534 Closed in the default model.
MAR06606 | ascorbate + urate radical => monodehydroascorbate + urate | cytosol | - | - | 8325534 Closed in the default model.
MAR06607 | H2O + urate radical => hydroxyl radical + urate | cytosol | - | - | - Closed in the default model.
MAR04649 | H2O + O2 + xanthine => H2O2 + urate | cytosol | 1.17.3.2 | XDH | 16087479, 1643670, 16756494, 18600557, 8343533 Closed in the default model.
MAR04663 | Pi + xanthosine <=> ribose-1-phosphate + xanthine | cytosol | 2.4.2.1 | PNP | 2301, 37803
MAR04651 | guanosine + Pi <=> guanine + ribose-1-phosphate | cytosol | 2.4.2.15, 2.4.2.1 | PNP | 2301, 37803
MAR04452 | GMP + PPi <=> guanine + PRPP | cytosol | 2.4.2.8 | HPRT1 | 15178494, 17081813, 7402756
MAR04518 | guanine + H2O => NH3 + xanthine | cytosol | 3.5.4.3 | GDA | 10348987, 14342518, 16742482, 4821397, 4822729, 950009 Closed in the default model.
MAR04664 | PRPP + xanthine => PPi + xanthosine-5-phosphate | cytosol | 2.4.2.22 | HPRT1 | -
MAR04046 | ATP + glutamine + H2O + xanthosine-5-phosphate => AMP + glutamate + GMP + 2 H+ + PPi | cytosol | 6.3.5.2 | GMPS | 3436958, 6260205, 8089153
MAR04020 | ADP + GDP <=> ATP + GMP | cytosol | 2.7.4.8 | GUK1 | 8663313
MAR04419 | GMP + H+ + NADPH => IMP + NADP+ + NH3 | cytosol | 1.7.1.7 | GMPR2 or GMPR | 12009299, 12669231 Closed in the default model.
MAR04038 | FAICAR <=> H2O + IMP | cytosol | 3.5.4.10 | ATIC | 8567683, 9332377
MAR04040 | H2O + IMP + NAD+ => H+ + NADH + xanthosine-5-phosphate | cytosol | 1.1.1.205 | IMPDH1 or IMPDH2 | 4371273
MAR04453 | ATP + NH3 + xanthosine-5-phosphate => AMP + GMP + H+ + PPi | cytosol | 6.3.4.1 | GMPS | 6260205, 6698284, 7559506, 7706277, 8089153
MAR04449 | GMP + H2O => guanosine + Pi | cytosol | 3.1.3.5 | ACP3 or NT5C2 or NT5C1A or NT5C3A or NT5C or NT5E or NT5C3B or RBAK or NT5C1B or NT5M or NT5C1B-RDH14 | 10899995 Closed in the default model.
MAR04705 | H2O + xanthosine-5-phosphate => Pi + xanthosine | cytosol | 3.1.3.5 | ACP3 or NT5C2 or NT5C1A or NT5C3A or NT5C or NT5E or NT5C3B or RBAK or NT5C1B or NT5M or NT5C1B-RDH14 | 11690631, 17405878, 6284244, 7999131
MAR04042 | aspartate + GTP + IMP => adenylosuccinate + GDP + 2 H+ + Pi | cytosol | 6.3.4.4 | ADSS2 or ADSS1 | 1592113
MAR04412 | AMP + fumarate <=> adenylosuccinate | cytosol | 4.3.2.2 | TNRC6B or ADSL | 1872474
MAR04417 | H2O + IMP => inosine + Pi | cytosol | 3.1.3.5 | ACP3 or NT5C2 or NT5C1A or NT5C3A or NT5C or NT5E or NT5C3B or RBAK or NT5C1B or NT5M or NT5C1B-RDH14 | 11690631, 7999131 Closed in the default model.
Insosine Kinase | ATP + inosine => ADP + H+ + IMP | cytosol | - | - | - Closed in the default model.
MAR04603 | 2-deoxy-D-ribose-1-phosphate + guanine <=> deoxyguanosine + Pi | cytosol | 2.4.2.1, 2.4.2.4 | TYMP or PNP | 2301, 37803
MAR04600 | ATP + deoxyguanosine => ADP + dGMP + H+ | cytosol | 2.7.1.113 | DGUOK | 15748706
MAR04602 | dGMP + H2O => deoxyguanosine + Pi | cytosol | 3.1.3.5 | ACP3 or NT5C2 or NT5C1A or NT5C3A or NT5C or NT5E or NT5C3B or RBAK or NT5C1B or NT5M or NT5C1B-RDH14 | 11690631, 17405878, 6284244, 7999131 Closed in the default model.
MAR05353 | ADP + dGDP <=> ATP + dGMP | cytosol | 2.7.4.8 | GUK1 | 164875, 211390, 3024975, 4307347, 5552394
MAR04085 | AMP + PPi <=> adenine + PRPP | cytosol | 2.4.2.7 | APRT | 6778226, 692402
MAR04695 | 2-deoxy-D-ribose-1-phosphate + adenine <=> deoxyadenosine + Pi | cytosol | 2.4.2.1, 2.4.2.4 | TYMP or PNP | 2301, 37803
MAR04694 | deoxyadenosine + H2O => deoxyinosine + NH3 | cytosol | 3.5.4.4 | ADA2 or ADA | 12381379, 4625871, 9388
MAR04709 | 2-deoxy-D-ribose-1-phosphate + hypoxanthine <=> deoxyinosine + Pi | cytosol | 2.4.2.1, 2.4.2.4 | TYMP or PNP | 2301, 37803
MAR09797 | adenine + H2O => hypoxanthine + NH3 | cytosol | - | - | - Closed in the default model.
MAR04520 | H2O + hypoxanthine + O2 => H2O2 + xanthine | cytosol | 1.17.3.2 | XDH | 11993848, 1643670, 3010873, 8343533 Closed in the default model.
MAR04406 | glutamine + H2O + PRPP => 5-phosphoribosylamine + glutamate + PPi | cytosol | 2.4.2.14 | PPAT | 447621, 8380692
MAR04799 | 5-phosphoribosylamine + ATP + glycine => ADP + GAR + H+ + Pi | cytosol | 6.3.4.13 | GART | 8299947
Adenosine Kinase | adenosine + GTP => AMP + GDP + H+ | cytosol | - | - | 16816105, 17403938 Closed in the default model.
Adenosine Kinase | adenosine + dGTP => AMP + dGDP + H+ | cytosol | - | - | 16816105, 17403938 Closed in the default model.
MAR04573 | dGDP + H+ + PEP => dGTP + pyruvate | cytosol | 2.7.1.40 | PKM or PKLR | 1009117, 7154942
MAR04570 | ADP + dGTP => ATP + dGDP | cytosol | 2.7.4.6 | NME1-NME2 or NME3 or NME4 or NME5 or NME7 or NME6 or NME1 or NME2 | 11768308, 2546816, 2832402 Closed in the default model.
MAR04081 | AMP + H2O => adenosine + Pi | extracellular | 3.1.3.5 | ACP3 or NT5C2 or NT5C1A or NT5C3A or NT5C or NT5E or NT5C3B or RBAK or NT5C1B or NT5M or NT5C1B-RDH14 | 1550832 Closed in the default model.
MAR04482 | adenosine + H2O => inosine + NH3 | extracellular | 3.5.4.4 | ADA2 or ADA | 15016824
MAR04082 | AMP + H2O => adenosine + Pi | mitochondria | 3.1.3.5 | ACP3 or NT5C2 or NT5C1A or NT5C3A or NT5C or NT5E or NT5C3B or RBAK or NT5C1B or NT5M or NT5C1B-RDH14 | 1550832 Closed in the default model.
MAR04022 | GTP => cGMP + PPi | cytosol | 4.6.1.1, 4.6.1.2 | (GUCY1B1 and GUCY1A1) or GUCY2C or ADCY2 or GUCY2F or ADCY7 or ADCY4 or GUCY2D or ADCY3 or ADCY10 or GUCY1A2 or ADCY8 or NPR2 or ADCY9 or ADCY1 or NPR1 or ADCY5 or ADCY6 | 11952099
MAR04048 | cGMP + H2O => GMP + H+ | cytosol | 3.1.4.17, 3.1.4.35 | PDE4A or PDE8A or PDE6C or PDE4C or PDE10A or PDE8B or PDE4D or PDE1A or PDE1B or PDE11A or PDE6A or PDE6B or IL18BP or PDE5A or PDE6H or PDE3B or PDE1C or PDE6D or PDE9A or PDE7B or PDE3A or PDE4B or PDE6G or PDE2A or PDE7A | 14604994 Closed in the default model.
MAR04080 | AMP + H2O => IMP + NH3 | cytosol | 3.5.4.17, 3.5.4.6 | AMPD2 or AMPD1 or AMPD3 | 12482028, 7034783 Closed in the default model.
MAR04086 | AMP + PPi <=> adenine + PRPP | extracellular | 2.4.2.7 | APRT | 6778226, 692402
MAR04134 | GDP + H2O => GMP + H+ + Pi | extracellular | 3.6.1.5, 3.6.1.6, 3.6.1.42 | ENTPD2 or ENTPD1 or ENTPD3 or CANT1 or ENTPD5 or ENTPD8 or ENTPD4 or ENTPD6 | 8529670
MAR04450 | GMP + H2O => guanosine + Pi | extracellular | 3.1.3.5 | ACP3 or NT5C2 or NT5C1A or NT5C3A or NT5C or NT5E or NT5C3B or RBAK or NT5C1B or NT5M or NT5C1B-RDH14 | 10899995
MAR04135 | ADP + GDP <=> ATP + GMP | mitochondria | 2.7.4.8 | GUK1 | 8663313
MAR04451 | ADP + GMP + H+ => ATP + guanosine | mitochondria | 2.7.1.73 | - | -
MAR04168 | GTP + H2O => GMP + H+ + PPi | cytosol | 3.6.1.19, 3.6.1.8 | ITPA | 11278832, 4310599
MAR04171 | GDP + H+ + PEP => GTP + pyruvate | cytosol | 2.7.1.40 | PKM or PKLR | 1009117, 7154942
MAR04290 | H2O + ITP => H+ + IDP + Pi | extracellular | 3.6.1.5 | ENTPD1 or ENTPD3 or ENTPD8 | 15652174, 16752921, 17095758 Closed in the default model.
MAR04486 | glucose + ITP => glucose-6-phosphate + H+ + IDP | cytosol | 2.7.1.1 | HKDC1 or HK1 or HK2 or HK3 | 16906315, 7061426, 7150652, 8717435 Closed in the default model.
MAR04488 | fructose + ITP => fructose-6-phosphate + H+ + IDP | cytosol | 2.7.1.1 | HKDC1 or HK1 or HK2 or HK3 | 16906315, 7061426, 7150652, 8717435 Closed in the default model.
MAR04492 | ITP + mannose => H+ + IDP + mannose-6-phosphate | cytosol | 2.7.1.1 | HKDC1 or HK1 or HK2 or HK3 | 16906315, 7061426, 7150652, 8717435 Closed in the default model.
MAR04495 | glucosamine + ITP => glucosamine-6-phosphate + H+ + IDP | cytosol | 2.7.1.1 | HKDC1 or HK1 or HK2 or HK3 | 16906315, 7061426, 7150652, 8717435 Closed in the default model.
MAR04611 | ATP + thioredoxin => dATP + H2O + oxidized thioredoxin | cytosol | 1.17.4.1 | (RRM2B and TXN2 and RRM1 and RRM2) or (RRM2B and TXN and RRM1 and RRM2) | 6121703, 8074691
MAR04487 | dATP + glucose => dADP + glucose-6-phosphate + H+ | cytosol | 2.7.1.1 | HKDC1 or HK1 or HK2 or HK3 | 16906315, 7061426, 7150652, 8717435 Closed in the default model.
MAR04421 | dADP + H+ + PEP => dATP + pyruvate | cytosol | 2.7.1.40 | PKM or PKLR | 1009117, 7154942
MAR04489 | dATP + fructose => dADP + fructose-6-phosphate + H+ | cytosol | 2.7.1.1 | HKDC1 or HK1 or HK2 or HK3 | 16906315, 7061426, 7150652, 8717435
MAR04480 | ADP + dADP => ATP + dAMP | cytosol | 2.7.4.11, 2.7.4.3 | AK2 or ACADVL or AK6 or ACOX3 or AK1 or ACADM or AK7 or AK3 or ACAD8 or AK5 or AK9 or AK4 or AK8 or ACAD9 | 11768308 Closed in the default model.
MAR04632 | dAMP + H2O => deoxyadenosine + Pi | cytosol | 3.1.3.5 | ACP3 or NT5C2 or NT5C1A or NT5C3A or NT5C or NT5E or NT5C3B or RBAK or NT5C1B or NT5M or NT5C1B-RDH14 | 11690631, 17405878, 6284244, 7999131 Closed in the default model.
MAR04493 | dATP + mannose => dADP + H+ + mannose-6-phosphate | cytosol | 2.7.1.1 | HKDC1 or HK1 or HK2 or HK3 | 16906315, 7061426, 7150652, 8717435 Closed in the default model.
MAR04496 | dATP + glucosamine => dADP + glucosamine-6-phosphate + H+ | cytosol | 2.7.1.1 | HKDC1 or HK1 or HK2 or HK3 | 16906315, 7061426, 7150652, 8717435
MAR04044 | ADP + dATP => ATP + dADP | cytosol | 2.7.4.6 | NME1-NME2 or NME3 or NME4 or NME5 or NME7 or NME6 or NME1 or NME2 | 11768308 Closed in the default model.
MAR04612 | ADP + thioredoxin => dADP + H2O + oxidized thioredoxin | cytosol | 1.17.4.1 | (RRM2B and TXN2 and RRM1 and RRM2) or (RRM2B and TXN and RRM1 and RRM2) | 6121703, 8074691
MAR04614 | GTP + thioredoxin => dGTP + H2O + oxidized thioredoxin | cytosol | 1.17.4.1 | (RRM2B and TXN2 and RRM1 and RRM2) or (RRM2B and TXN and RRM1 and RRM2) | 6121703, 8074691
MAR04615 | GDP + thioredoxin => dGDP + H2O + oxidized thioredoxin | cytosol | 1.17.4.1 | (RRM2B and TXN2 and RRM1 and RRM2) or (RRM2B and TXN and RRM1 and RRM2) | 6121703, 8074691
MAR04617 | CTP + thioredoxin => dCTP + H2O + oxidized thioredoxin | cytosol | 1.17.4.1 | (RRM2B and TXN2 and RRM1 and RRM2) or (RRM2B and TXN and RRM1 and RRM2) | 6121703, 8074691
MAR04618 | thioredoxin + UTP => dUTP + H2O + oxidized thioredoxin | cytosol | 1.17.4.1 | (RRM2B and TXN2 and RRM1 and RRM2) or (RRM2B and TXN and RRM1 and RRM2) | 6121703, 8074691
MAR04619 | CDP + thioredoxin => dCDP + H2O + oxidized thioredoxin | cytosol | 1.17.4.1 | (RRM2B and TXN2 and RRM1 and RRM2) or (RRM2B and TXN and RRM1 and RRM2) | 6121703, 8074691
MAR04621 | thioredoxin + UDP => dUDP + H2O + oxidized thioredoxin | cytosol | 1.17.4.1 | (RRM2B and TXN2 and RRM1 and RRM2) or (RRM2B and TXN and RRM1 and RRM2) | 6121703, 8074691
MAR04804 | 5-phosphoribosyl-4-carboxy-5-aminoimidazole + H+ <=> AIR + CO2 | cytosol | 4.1.1.21 | PAICS | 4772278
MAR04808 | ATP + glutamine + H2O + N-formyl-GAR => 5-phosphoribosylformylglycinamidine + ADP + glutamate + H+ + Pi | cytosol | 6.3.5.3 | PFAS | 6722784
MAR04802 | 5-phosphoribosylformylglycinamidine + ATP => ADP + AIR + 2 H+ + Pi | cytosol | 6.3.3.1 | GART | 4084560
MAR04810 | 5-phosphoribosyl-4-carboxy-5-aminoimidazole + aspartate + ATP => ADP + H+ + Pi + SAICAR | cytosol | 6.3.2.6 | PAICS | 17224163
MAR04812 | AICAR + fumarate <=> SAICAR | cytosol | 4.3.2.2 | TNRC6B or ADSL | 1872474
MAR04814 | 10-formyl-THF + AICAR <=> FAICAR + THF | cytosol | 2.1.2.3 | ATIC | 11381136
MAR05301 | GTP + uridine => GDP + H+ + UMP | cytosol | 2.7.1.48 | UCK1 or UCK2 or UCKL1 | - Closed in the default model.
MAR06603 | H2O2 + urate <=> alloxan + 2 H+ + urea | extracellular | 1.11.1.7 | PRDX6 or EPX or PXDN or PXDNL or LPO | 10600166
MAR07144 | ADP-ribose + H2O => AMP + 2 H+ + ribose-5-phosphate | cytosol | 3.6.1.13, 3.6.1.53 | TRPM2 or NUDT5 or ADPRM or NUDT9 | -
MAR08755 | H2O + hypoxanthine + O2 => H2O2 + xanthine | peroxisome | 1.17.3.2 | XDH | - Closed in the default model.
MAR04648 | H2O + NAD+ + xanthine => H+ + NADH + urate | peroxisome | 1.17.1.4 | XDH | 11246119, 12632927 Closed in the default model.
MAR04650 | H2O + O2 + xanthine => H2O2 + urate | peroxisome | 1.17.3.2 | XDH | 16087479, 1643670, 16756494, 18600557, 8343533 Closed in the default model.
MAR04016 | ADP + GTP => ATP + GDP | cytosol | 2.7.4.6 | NME1-NME2 or NME3 or NME4 or NME5 or NME7 or NME6 or NME1 or NME2 | 11768308 Closed in the default model.
MAR04018 | ADP + GTP => ATP + GDP | mitochondria | 2.7.4.6 | NME1-NME2 or NME3 or NME4 or NME5 or NME7 or NME6 or NME1 or NME2 | 11768308 Closed in the default model.
MAR04291 | ADP + ITP => ATP + IDP | cytosol | 2.7.4.6 | NME1-NME2 or NME3 or NME4 or NME5 or NME7 or NME6 or NME1 or NME2 | 11768308 Closed in the default model.
MAR04420 | ADP + dATP => ATP + dADP | mitochondria | 2.7.4.6 | NME1-NME2 or NME3 or NME4 or NME5 or NME7 or NME6 or NME1 or NME2 | 11768308 Closed in the default model.
MAR04572 | ADP + dGTP => ATP + dGDP | mitochondria | 2.7.4.6 | NME1-NME2 or NME3 or NME4 or NME5 or NME7 or NME6 or NME1 or NME2 | 11768308, 2546816, 2832402